Cardiolipin Biosynthesis CL(18:1(9Z)/20:4(5Z,8Z,11Z,14Z)/18:4(6Z,9Z,12Z,15Z)/22:5(4Z,7Z,10Z,13Z,16Z)) (SMP0215633)

Organism: Homo sapiens
Category: Metabolite Pathway / Metabolic

Reactions among these elements
1. Dihydroxyacetone phosphate + NADH => Glycerol 3-phosphate + NAD; catalyst: Glycerol-3-phosphate dehydrogenase [NAD(+)], cytoplasmic (GPD1)
2. Oleoyl-CoA + Glycerol 3-phosphate => Coenzyme A + LysoPA(18:1(9Z)/0:0); catalyst: Glycerol-3-phosphate acyltransferase (GPAM), glycerol-3-phosphate acyltransferase
3. LysoPA(18:1(9Z)/0:0) + Arachidonyl-CoA => PA(18:1(9Z)/20:4(5Z,8Z,11Z,14Z)) + Coenzyme A; catalyst: 1-Acyl-sn-glycerol-3-phosphate acyltransferase epsilon (AGPAT5)
4. Cytidine triphosphate + PA(18:1(9Z)/20:4(5Z,8Z,11Z,14Z)) => Pyrophosphate + CDP-DG(18:1(9Z)/20:4(5Z,8Z,11Z,14Z)); catalyst: Phosphatidate cytidylyltransferase 2 (CDS2)
5. CDP-DG(18:1(9Z)/20:4(5Z,8Z,11Z,14Z)) + Glycerol 3-phosphate => PGP(18:1(9Z)/20:4(5Z,8Z,11Z,14Z)) + Cytidine monophosphate; catalyst: CDP-diacylglycerol--glycerol-3-phosphate 3-phosphatidyltransferase, mitochondrial (PGS1)

Proteins
Glycerol-3-phosphate dehydrogenase [NAD(+)], cytoplasmic (GPD1, P21695); 1-Acyl-sn-glycerol-3-phosphate acyltransferase epsilon (AGPAT5, Q9NUQ2); Phosphatidate cytidylyltransferase 2 (CDS2, O95674); CDP-diacylglycerol--glycerol-3-phosphate 3-phosphatidyltransferase, mitochondrial (PGS1, Q32NB8); Phosphatidylglycerophosphatase and protein-tyrosine phosphatase 1 (PTPMT1, Q8WUK0); Cardiolipin synthase (CRLS1, Q9UJA2); Glycerol-3-phosphate acyltransferase

Genes in the diagram
GPAM

Metabolites
Arachidonyl-CoA; CDP-DG(18:1(9Z)/20:4(5Z,8Z,11Z,14Z)); Coenzyme A; Cytidine monophosphate; Cytidine triphosphate; Dihydroxyacetone phosphate; Glycerol 3-phosphate; Hydrogen Ion; LysoPA(18:1(9Z)/0:0); NAD; NADH; Oleoyl-CoA; PA(18:1(9Z)/20:4(5Z,8Z,11Z,14Z)); PG(16:0/16:0); PGP(18:1(9Z)/20:4(5Z,8Z,11Z,14Z)); Phosphate; Pyrophosphate; Water

Summary
Cardiolipin (CL) is an important component of the inner mitochondrial membrane where it constitutes about 20% of the total lipid composition. It is essential for the optimal function of numerous enzymes that are involved in mitochondrial energy metabolism (Wikipedia). Cardiolipin biosynthesis occurs mainly in the mitochondria, but there also exists an alternative synthesis route for CDP-diacylglycerol that takes place in the endoplasmic reticulum. This second route may supplement this pathway. All membrane-localized enzymes are coloured dark green in the image. First, dihydroxyacetone phosphate (or glycerone phosphate) from glycolysis is used by the cytosolic enzyme glycerol-3-phosphate dehydrogenase [NAD(+)] to synthesize sn-glycerol 3-phosphate. Second, the mitochondrial outer membrane enzyme glycerol-3-phosphate acyltransferase esterifies an acyl-group to the sn-1 position of sn-glycerol 3-phosphate to form 1-acyl-sn-glycerol 3-phosphate (lysophosphatidic acid or LPA). Third, the enzyme 1-acyl-sn-glycerol-3-phosphate acyltransferase converts LPA into phosphatidic acid (PA or 1,2-diacyl-sn-glycerol 3-phosphate) by esterifying an acyl-group to the sn-2 position of the glycerol backbone. PA is then transferred to the inner mitochondrial membrane to continue cardiolipin synthesis. Fourth, magnesium-dependent phosphatidate cytidylyltransferase catalyzes the conversion of PA into CDP-diacylglycerol. Fifth, CDP-diacylglycerol--glycerol-3-phosphate 3-phosphatidyltransferase synthesizes phosphatidylglycerophosphate (PGP). Sixth, phosphatidylglycerophosphatase and protein-tyrosine phosphatase dephosphorylates PGP to form phosphatidylglycerol (PG). Last, cardiolipin synthase catalyzes the synthesis of cardiolipin by transferring a phosphatidyl group from a second CDP-diacylglycerol to PG. It requires a divalent metal cation cofactor.

References
PMID 16678169, PMID 21173190, PMID 22409430, PMID 18238778, PMID 16460752, PMID 24549054, PMID 7772607, PMID 14702039, PMID 17974005